Transport, Mitochondrial in an organism or community that the file does not name
Subsystem of PS_utrecht_gapfilled_RCH2-4-Hydroxybenzoate (NJPBioInfoProjects/bf768_final_project_psimiae_database), a genome-scale metabolic model of an organism or community that the file does not name. It holds 3 reactions.
The model file names no subsystems; reactions are grouped by the subsystem or pathway that their identifiers have in BiGG, VMH, KEGG or MetaCyc, so a group may be only a fragment of its pathway.

1. THRt2 (rxn05300_c0)
   L-Threonine [extracellular space] + H+ [extracellular space] ⇌ L-Threonine [cytosol] + H+ [cytosol]

2. L-methionine reversible transport via proton symport (rxn09672_c0)
   L-Methionine [extracellular space] + H+ [extracellular space] ⇌ L-Methionine [cytosol] + H+ [cytosol]

3. HISt2 (rxn05299_c0)
   H+ [extracellular space] + L-Histidine [extracellular space] ⇌ H+ [cytosol] + L-Histidine [cytosol]